# Phosphatidylcholine Biosynthesis PC(15:0/22:2(13Z,16Z)) (SMP0080507, PW081523)

Organism: Bos taurus
Category: Metabolite Pathway / Metabolic
Propagated by homology from SMP0014296

## Summary
Phosphatidylcholines (PC) are a class of phospholipids that incorporate a phosphocholine headgroup into a diacylglycerol backbone. They are the most abundant phospholipid in eukaryotic cell membranes and has both structural and signalling roles. In eukaryotes, there exist two phosphatidylcholine biosynthesis pathways: the Kennedy pathway and the methylation pathway. The Kennedy pathway begins with the direct phosphorylation of free choline into phosphocholine followed by conversion into CDP-choline and subsequently phosphatidylcholine. It is the major synthesis route in animals. The methylation pathway involves the 3 successive methylations of phosphatidylethanolamine to form phosphatidylcholine. The first reaction of the Kennedy pathway involves the cytosol-localized enzyme choline/ethanolamine kinase catalyzing the conversion of choline into phosphocholine. Second, choline-phosphate cytidylyltransferase, localized to the endoplasmic reticulum membrane, catalyzes the conversion of phosphocholine to CDP-choline. Last, choline/ethanolaminephosphotransferase catalyzes phosphatidylcholine biosynthesis from CDP-choline. It requires either magnesium or manganese ions as cofactors. A parallel Kennedy pathway forms phosphatidylethanolamine from ethanolamine - the only difference being a different enzyme, ethanolamine-phosphate cytidylyltransferase, catalyzing the second step. Phosphatidylethanolamine is also synthesized from phosphatidylserine in the mitochondrial membrane by phosphatidylserine decarboxylase. Phosphatidylethanolamine funnels into the methylation pathway in which phosphatidylethanolamine N-methyltransferase (PEMT) then catalyzes three sequential N-methylation steps to convert phosphatidylethanolamine to phosphatidylcholine. PEMT uses S-adenosyl-L-methionine as a methyl donor.

## Steps
1. PS(15:0/22:2(13Z,16Z)) => Carbon dioxide + PE(15:0/22:2(13Z,16Z)); enzyme: Phosphatidylserine decarboxylase proenzyme, mitochondrial (PISD)
2. Transport: PE(15:0/22:2(13Z,16Z)) [Endoplasmic Reticulum Membrane] => PE(15:0/22:2(13Z,16Z)) [Mitochondrial membrane]
3. Transport: PE(15:0/22:2(13Z,16Z)) [Mitochondrial Inner Membrane] => PE(15:0/22:2(13Z,16Z)) [Mitochondrial membrane]
4. PE(15:0/22:2(13Z,16Z)) + S-Adenosylmethionine => S-Adenosylhomocysteine + PE-NMe(15:0/22:2(13Z,16Z)); enzyme: Phosphatidylethanolamine N-methyltransferase (PEMT)
5. PE-NMe(15:0/22:2(13Z,16Z)) + S-Adenosylmethionine => PE-NMe2(15:0/22:2(13Z,16Z)) + S-Adenosylhomocysteine; enzyme: Phosphatidylethanolamine N-methyltransferase (PEMT); EC 2.1.1.71
6. PE-NMe2(15:0/22:2(13Z,16Z)) + S-Adenosylmethionine => PC(15:0/22:2(13Z,16Z)) + S-Adenosylhomocysteine; enzyme: Phosphatidylethanolamine N-methyltransferase (PEMT); EC 2.1.1.71
7. Transport: PC(15:0/22:2(13Z,16Z)) [Endoplasmic Reticulum Membrane] => PC(15:0/22:2(13Z,16Z)) [Mitochondrial membrane]
8. Ethanolamine + Adenosine triphosphate => Adenosine diphosphate + Hydrogen Ion + O-Phosphoethanolamine; enzyme: Choline kinase alpha (CHKA); EC 2.7.1.82
9. Cytidine triphosphate + O-Phosphoethanolamine => CDP-Ethanolamine + Pyrophosphate; enzyme: Ethanolamine-phosphate cytidylyltransferase (PCYT2); EC 2.7.7.14
10. CDP-Ethanolamine + DG(15:0/22:2(13Z,16Z)/0:0) => Cytidine monophosphate + PE(15:0/22:2(13Z,16Z)); enzyme: Ethanolaminephosphotransferase 1 (SELENOI)
11. Choline + Adenosine triphosphate => Adenosine diphosphate + Phosphorylcholine; enzyme: Choline kinase alpha (CHKA)
12. Cytidine triphosphate + Phosphorylcholine => CDP-Choline + Pyrophosphate; enzyme: Ethanolamine-phosphate cytidylyltransferase (PCYT2); EC 2.7.7.15
13. CDP-Choline + DG(15:0/22:2(13Z,16Z)/0:0) => Cytidine monophosphate + PC(15:0/22:2(13Z,16Z)) + Hydrogen Ion; enzyme: Ethanolaminephosphotransferase 1 (SELENOI)

## Proteins
Phosphatidylethanolamine N-methyltransferase (PEMT, Q7YRH6); Phosphatidylserine decarboxylase proenzyme, mitochondrial (PISD, Q58DH2); Ethanolamine-phosphate cytidylyltransferase (PCYT2, Q5EA75); Choline kinase alpha (CHKA, F1MI39); Ethanolaminephosphotransferase 1 (SELENOI, Q17QM4)

## Metabolites
Adenosine diphosphate; Adenosine triphosphate; CDP-Choline; CDP-Ethanolamine; Carbon dioxide; Choline; Cytidine monophosphate; Cytidine triphosphate; DG(15:0/22:2(13Z,16Z)/0:0); Ethanolamine; Hydrogen Ion; O-Phosphoethanolamine; PC(15:0/22:2(13Z,16Z)); PE(15:0/22:2(13Z,16Z)); PE-NMe(15:0/22:2(13Z,16Z)); PE-NMe2(15:0/22:2(13Z,16Z)); PS(15:0/22:2(13Z,16Z)); Phosphorylcholine; Pyrophosphate; S-Adenosylhomocysteine; S-Adenosylmethionine

## References
PMID 16305752, PMID 19393038, PMID 6859873